Path2Models BMID000000141853: Zeatin biosynthesis
Organism: Salmonella enterica subsp. enterica serovar Typhimurium str. T000240
1 reaction and 1 gene.
The model assigns no subsystems; reactions are grouped by the KEGG pathway of their KEGG reaction, so a group may be only a fragment of its pathway. Arrows are two-way because the pipeline did not curate directions.

reaction | equation | compartment | EC | gene rule | PMID
MNXR59223_i: delta2-isopentenyl-diphosphate:tRNA isopentenyltransferase | Dimethylallyl diphosphate + polynucleotide ⇌ diphosphate(3-) + tRNA containing 6-isopentenyladenosine | intracellular | 2.5.1.75, 2.5.1.8 | STMDT12_C44890 | -